Cofactor and Prosthetic Group Metabolism in an organism or community that the file does not name
Subsystem of P2_G7 (Mvgnu/glyclact), a genome-scale metabolic model of an organism or community that the file does not name. It holds 7 reactions and 10 genes.
The model file names no subsystems; reactions are grouped by the subsystem or pathway that their identifiers have in BiGG, VMH, KEGG or MetaCyc, so a group may be only a fragment of its pathway.

reaction | equation | compartment | EC | gene rule | PMID
CITDAPPS: Citryl-L2,3-diamino-propionic acid Synthase | 2,3-diaminopropionate + ATP + Citrate + H+ -> ADP + Citryl-L2,3-diamino-propionic acid + Phosphate | cytosol | - | - | -
CITDAPPD: Citryl-L2,3-diamino-propionic acid decarboxylase | Citryl-L2,3-diamino-propionic acid -> Citrl-diaminoethane + CO2 | cytosol | - | - | -
LDPCDES: L-2,3-diaminopropionyl-citryl-diaminoethane Synthase | ATP + Citrate + Citrl-diaminoethane + H2O -> AMP + H+ + L-2,3-diaminopropionyl-citryl-diaminoethane + Diphosphate | cytosol | - | - | -
STFRNS: Staphyloferrin B Synthase | 2-Oxoglutarate + ATP + H2O + L-2,3-diaminopropionyl-citryl-diaminoethane -> AMP + H+ + Diphosphate + Staphyloferrin B | cytosol | - | - | -
THIORDXi: Hydrogen peroxide reductase (thioredoxin) | Hydrogen peroxide + Reduced thioredoxin -> 2 H2O + Oxidized thioredoxin | cytosol | 1.11.1.15, 1.11.1.16 | DPBBEEMP_01559 or DPBBEEMP_02083 or DPBBEEMP_02341 or DPBBEEMP_03455 or (DPBBEEMP_03365 and DPBBEEMP_03455) or (DPBBEEMP_03455 and DPBBEEMP_03930) or (DPBBEEMP_01977 and DPBBEEMP_01978 and DPBBEEMP_03365) or (DPBBEEMP_01977 and DPBBEEMP_01978 and DPBBEEMP_03930) or (DPBBEEMP_01977 and DPBBEEMP_02192 and DPBBEEMP_03365) or (DPBBEEMP_01977 and DPBBEEMP_02192 and DPBBEEMP_03930) | -
GCVHADPr: GcvH-L complex ADP ribosylation | N-Lipoyl gcvh-L protein + NAD+ -> N-Lipoyl ADP-ribose gcvh-L protein + Nicotinamide | cytosol | - | - | -
GCVHRADPr: GcvH-L complex reverse ADP ribosylation | N-Lipoyl ADP-ribose gcvh-L protein + H2O -> ADPribose + N-Lipoyl gcvh-L protein + H+ | cytosol | - | DPBBEEMP_02519 | -

Genes: DPBBEEMP_02519, DPBBEEMP_01559, DPBBEEMP_02083, DPBBEEMP_02341, DPBBEEMP_03455, DPBBEEMP_03365, DPBBEEMP_03930, DPBBEEMP_01977, DPBBEEMP_01978, DPBBEEMP_02192